SRR9220011.asm1 (Gibbons-Lab/2021_microbiome_course_data): Polyprenyl Metabolism
Organism: an organism or community that the file does not name
6 reactions and 4 genes.
The model file names no subsystems; reactions are grouped by the subsystem or pathway that their identifiers have in BiGG, VMH, KEGG or MetaCyc, so a group may be only a fragment of its pathway.

- 2-C-methyl-D-erythritol 2,4-cyclodiphosphate + 2 Reduced ferredoxin → 2 Oxidized ferredoxin + H2O + Hmbpp c in the cytosol. HMEDS, encoded by k141_218_62.
- 2 H+ + Hmbpp c + NADH → H2O + Isopentenyl diphosphate + NAD+ in the cytosol. HMEDR, encoded by k141_23_82.
- Farnesyl diphosphate + 7 Isopentenyl diphosphate → All trans Decaprenyl diphosphate + 7 Diphosphate in the cytosol. Decaprenyl synthase (EC 2.5.1.91), encoded by k141_31_39 or k141_57_36.
- All trans Decaprenyl diphosphate + Isopentenyl diphosphate + H+ → Diphosphate + Undecaprenyl diphosphate in the cytosol. Undecaprenyl-diphosphate synthase, encoded by k141_31_39.
- Geranylgeranyl diphosphate + 7 Isopentenyl diphosphate + H+ → 7 Diphosphate + Undecaprenyl diphosphate in the cytosol. IPDPUDCT, encoded by k141_31_39.
- 2-C-methyl-D-erythritol 2,4-cyclodiphosphate + H+ → 1-hydroxy-2-methyl-2-(E)-butenyl 4-diphosphate + H2O in the cytosol. 2C-methyl-D-erythritol 2,4 cyclodiphosphate dehydratase, encoded by k141_218_62.